Pathway: Base excision repair - Wolbachia endosymbiont of Cimex lectularius
KEGG pathway wcl03410
Organism: Wolbachia endosymbiont of Cimex lectularius (Prokaryotes > Bacteria > Alphaproteobacteria > Wolbachia)
Genes are placed on KEGG's reference pathway by orthology. The organism may not use every step.
Class: Genetic Information Processing > Replication and repair

## Genes
- xth (WCLE_010440): exodeoxyribonuclease III [K01142; EC 3.1.11.2]
- ligA (WCLE_005220): DNA ligase NAD-dependent [K01972; EC 6.5.1.2]
- mpg (WCLE_011920): 3-methyladenine DNA glycosylase [K03652; EC 3.2.2.21]
- recJ (WCLE_005930): single-stranded-DNA-specific exonuclease [K07462; EC 3.1.-.-]
- mutM (WCLE_003740): formamidopyrimidine-DNA glycosylase [K10563; EC 3.2.2.23, 4.2.99.18]
- nth (WCLE_001140): endonuclease III [K10773; EC 3.2.2.-, 4.2.99.18]
- WCLE_002470: phage SPO1 DNA polymerase-related protein [K21929; EC 3.2.2.27]
